KBase model GCF_001005905.1: Fatty acid elongation
Organism: Salinicoccus halodurans
17 reactions and 4 genes.
The model file names no subsystems; reactions are grouped by the subsystem or pathway that their identifiers have in BiGG, VMH, KEGG or MetaCyc, so a group may be only a fragment of its pathway.

reaction | equation | compartment | EC | gene rule | PMID
(S)-3-Hydroxyhexadecanoyl-CoA:NAD+ oxidoreductase | NAD + (S)-3-Hydroxyhexadecanoyl-CoA <-> NADH + H+ + 3-Oxopalmitoyl-CoA | cytosol | 1.1.1.211, 1.1.1.35 | AAT16_RS08930 and AAT16_RS10605 | -
myristoyl-CoA:acetylCoA C-myristoyltransferase | Acetyl-CoA + Myristoyl-CoA <-> CoA + 3-Oxopalmitoyl-CoA | cytosol | 2.3.1.155, 2.3.1.16 | AAT16_RS08925 | -
Hexanoyl-CoA:acetyl-CoA C-acyltransferase | Acetyl-CoA + Hexanoyl-CoA <-> CoA + 3-Oxooctanoyl-CoA | cytosol | 2.3.1.16 | AAT16_RS08925 | -
(S)-Hydroxyoctanoyl-CoA:NAD+ oxidoreductase | NAD + (S)-Hydroxyoctanoyl-CoA <-> NADH + H+ + 3-Oxooctanoyl-CoA | cytosol | 1.1.1.211, 1.1.1.35 | AAT16_RS08930 and AAT16_RS10605 | -
(S)-Hydroxydecanoyl-CoA hydro-lyase | (S)-Hydroxydecanoyl-CoA <-> H2O + (2E)-Decenoyl-CoA | cytosol | 4.2.1.17, 4.2.1.74 | AAT16_RS04545 | -
(S)-3-Hydroxydodecanoyl-CoA hydro-lyase | (S)-3-Hydroxydodecanoyl-CoA <-> H2O + (2E)-Dodecenoyl-CoA | cytosol | 4.2.1.17, 4.2.1.74 | AAT16_RS04545 | -
(S)-3-Hydroxytetradecanoyl-CoA:NAD+ oxidoreductase | NAD + (S)-3-Hydroxytetradecanoyl-CoA <-> NADH + H+ + 3-Oxotetradecanoyl-CoA | cytosol | 1.1.1.211, 1.1.1.35 | AAT16_RS08930 and AAT16_RS10605 | -
Lauroyl-CoA:acetyl-CoA C-acyltransferase | Acetyl-CoA + Lauroyl-CoA <-> CoA + 3-Oxotetradecanoyl-CoA | cytosol | 2.3.1.16 | AAT16_RS08925 | -
(S)-3-Hydroxyhexadecanoyl-CoA hydro-lyase | (S)-3-Hydroxyhexadecanoyl-CoA <-> H2O + (2E)-Hexadecenoyl-CoA | cytosol | 4.2.1.17, 4.2.1.74 | AAT16_RS04545 | -
(S)-Hydroxydecanoyl-CoA:NAD+ oxidoreductase | NAD + (S)-Hydroxydecanoyl-CoA <-> NADH + H+ + 3-Oxodecanoyl-CoA | cytosol | 1.1.1.211, 1.1.1.35 | AAT16_RS08930 and AAT16_RS10605 | -
Octanoyl-CoA:acetyl-CoA C-acyltransferase | Acetyl-CoA + Octanoyl-CoA <-> CoA + 3-Oxodecanoyl-CoA | cytosol | 2.3.1.16 | AAT16_RS08925 | -
(S)-Hydroxyoctanoyl-CoA hydro-lyase | (S)-Hydroxyoctanoyl-CoA <-> H2O + (2E)-Octenoyl-CoA | cytosol | 4.2.1.17, 4.2.1.74 | AAT16_RS04545 | -
Decanoyl-CoA:acetyl-CoA C-acyltransferase | Acetyl-CoA + Decanoyl-CoA <-> CoA + 3-Oxododecanoyl-CoA | cytosol | 2.3.1.16 | AAT16_RS08925 | -
(S)-3-Hydroxydodecanoyl-CoA:NAD+ oxidoreductase | NAD + (S)-3-Hydroxydodecanoyl-CoA <-> NADH + H+ + 3-Oxododecanoyl-CoA | cytosol | 1.1.1.211, 1.1.1.35 | AAT16_RS08930 and AAT16_RS10605 | -
(S)-Hydroxyhexanoyl-CoA:NAD+ oxidoreductase | NAD + (S)-Hydroxyhexanoyl-CoA <-> NADH + H+ + 3-Oxohexanoyl-CoA | cytosol | 1.1.1.211, 1.1.1.35 | AAT16_RS08930 and AAT16_RS10605 | -
butanoyl-CoA:acetyl-CoA C-butanoyltransferase | Acetyl-CoA + Butyryl-CoA <-> CoA + 3-Oxohexanoyl-CoA | cytosol | 2.3.1.16, 2.3.1.9 | AAT16_RS08925 | -
(S)-3-Hydroxytetradecanoyl-CoA hydro-lyase | (S)-3-Hydroxytetradecanoyl-CoA <-> H2O + (2E)-Tetradecenoyl-CoA | cytosol | 4.2.1.17, 4.2.1.74 | AAT16_RS04545 | -